One subsystem of Path2Models BMID000000142246, a genome-scale metabolic model of Bibersteinia trehalosi USDA-ARS-USMARC-192: 3 reactions and 2 genes.
The model assigns no subsystems; reactions are grouped by the KEGG pathway of their KEGG reaction, so a group may be only a fragment of its pathway. Arrows are two-way because the pipeline did not curate directions.

reaction | equation | compartment | EC | gene rule | PMID
3-Hydroxypropionyl-CoA hydro-lyase | H2O + acryloyl-CoA(4-) <=> 3-hydroxypropanoyl-CoA(4-) | intracellular | 4.2.1.116, 4.2.1.17 | WQG_9520 | -
3-Oxopropanoate:NAD+ oxidoreductase (decarboxylating, CoA-acetylating) | CoA + 3-oxopropanoate + NAD(+) <=> NADH(2-) + CO(2) + acetyl-CoA(4-) | intracellular | 1.2.1.-, 1.2.1.18, 1.2.1.27 | WQG_22390 | -
3-Oxopropanoate:NADP+ oxidoreductase (decarboxylating, CoA-acetylating) | CO(2) + acetyl-CoA(4-) + NADPH <=> CoA + 3-oxopropanoate + NADP(+) | intracellular | 1.2.1.-, 1.2.1.18 | WQG_22390 | -

Genes: WQG_9520, WQG_22390

Subsystem: beta-Alanine metabolism